Porphyrin and chlorophyll metabolism in Enterobacter cloacae EcWSU1
Subsystem of Path2Models BMID000000141065, a genome-scale metabolic model of Enterobacter cloacae EcWSU1. It holds 23 reactions and 33 genes.
The model assigns no subsystems; reactions are grouped by the KEGG pathway of their KEGG reaction, so a group may be only a fragment of its pathway. Arrows are two-way because the pipeline did not curate directions.

reaction | equation | compartment | EC | gene rule | PMID
MNXR55622_i: protoheme IX farnesyltransferase | H2O + heme b + Farnesyl diphosphate <-> diphosphate(3-) + ferroheme o | intracellular | 2.5.1.- | EcWSU1_00951 or MetaCyc_GHCE_980_MONOMER | -
MNXR48752_i: L-glutamate:tRNA(Glu) ligase (AMP-forming) | ATP + L-glutamate + tRNA(Glu) <-> diphosphate(3-) + AMP + L-glutamyl-tRNA(Glu) | intracellular | 6.1.1.17, 6.1.1.24 | EcWSU1_03238 or MetaCyc_GHCE_3299_MONOMER | -
MNXR48203_i: L-glutamate-semialdehyde: NADP+ oxidoreductase(L-glutamyl-tRNA(Glu)-forming) | H(+) + NADPH + L-glutamyl-tRNA(Glu) <-> (S)-4-amino-5-oxopentanoic acid zwitterion + NADP(+) + tRNA(Glu) | intracellular | 1.2.1.70 | EcWSU1_02639 or MetaCyc_GHCE_2690_MONOMER | -
MNXR2422_i: (S)-4-Amino-5-oxopentanoate 4,5-aminomutase | 5-aminolevulinate <-> (S)-4-amino-5-oxopentanoic acid zwitterion | intracellular | 5.4.3.8 | EcWSU1_00765 or MetaCyc_GHCE_786_MONOMER | -
MNXR55401_i: protoheme ferro-lyase (protoporphyrin-forming) | 2 H(+) + heme b <-> Fe(2+) + Protoporphyrin | intracellular | 4.99.1.1 | EcWSU1_01012 or MetaCyc_GHCE_1041_MONOMER | -
MNXR2250_i: Fe(II):oxygen oxidoreductase | 4 H(+) + 4 Fe(2+) + dioxygen <-> 4 Fe(3+) + 2 H2O | intracellular | 1.16.3.1 | EcWSU1_02839 | -
MNXR55914_i: S-Adenosyl-L-methionine:uroporphyrin-III C-methyltransferase | H(+) + 2 H(+) + siroheme <-> Fe(2+) + sirohydrochlorin | intracellular | 4.99.1.4 | EcWSU1_03575 or EcWSU1_04169 or MetaCyc_GHCE_3650_MONOMER or MetaCyc_GHCE_4257_MONOMER | -
MNXR32398_i: S-Adenosyl-L-methionine:uroporphyrin-III C-methyltransferase | H(+) + NADH(2-) + sirohydrochlorin <-> NAD(+) + dihydrosirohydrochlorin | intracellular | 1.3.1.76, 2.1.1.107 | EcWSU1_03575 or EcWSU1_04169 | -
MNXR32574_i: S-adenosyl-L-methionine:uroporphyrin-III C-methyltransferase | H(+) + 2 S-adenosyl-L-homocysteine + dihydrosirohydrochlorin <-> 2 S-adenosyl-L-methionine + uroporphyrinogen III(8-) | intracellular | 2.1.1.107 | EcWSU1_03575 or EcWSU1_04169 or EcWSU1_04373 | -
MNXR1273_i: coproporphyrinogen-III:S-adenosyl-L-methionine oxidoreductase(decarboxylating) | 2 CO(2) + 2 5'-deoxyadenosine + protoporphyrinogen(2-) + 2 L-methionine zwitterion <-> 2 S-adenosyl-L-methionine + coproporphyrinogen III(4-) | intracellular | 1.3.99.22 | EcWSU1_03755 or EcWSU1_04492 or EcWSU1_03264 or MetaCyc_GHCE_4596_MONOMER | -
MNXR1272_i: Coproporphyrinogen:oxygen oxidoreductase(decarboxylating) | 2 H(+) + dioxygen + coproporphyrinogen III(4-) <-> 2 CO(2) + 2 H2O + protoporphyrinogen(2-) | intracellular | 1.3.3.3 | EcWSU1_03264 or EcWSU1_03755 or EcWSU1_04492 or MetaCyc_GHCE_3330_MONOMER | -
MNXR5288_i: Uroporphyrinogen-III carboxy-lyase | 4 H(+) + uroporphyrinogen III(8-) <-> 4 CO(2) + coproporphyrinogen III(4-) | intracellular | 4.1.1.37 | EcWSU1_00224 or MetaCyc_GHCE_230_MONOMER | -
MNXR5289_i: Uroporphyrinogen I carboxy-lyase | 4 H(+) + uroporphyrinogen I <-> 4 CO(2) + coproporphyrinogen I | intracellular | 4.1.1.37 | EcWSU1_00224 or MetaCyc_GHCE_230_MONOMER | -
MNXR61165_i: protoporphyrinogen IX:menaquinone oxidoreductase | Protoporphyrin + 3 Menaquinol <-> protoporphyrinogen(2-) + 3 Menaquinone | intracellular | 1.3.5.3 | EcWSU1_04332 | -
MNXR56673_i: protoporphyrinogen-IX:oxygen oxidoreductase | 3 hydrogen peroxide + Protoporphyrin <-> protoporphyrinogen(2-) + 3 dioxygen | intracellular | 1.3.3.4 | EcWSU1_04332 or MetaCyc_GHCE_4425_MONOMER | -
MNXR5287_i: Hydroxymethylbilane hydro-lyase(cyclizing) | H2O + uroporphyrinogen III(8-) <-> preuroporphyrinogen(8-) | intracellular | 4.2.1.75 | EcWSU1_04372 | -
MNXR2980_i: porphobilinogen:(4-[2-carboxyethyl]-3-[carboxymethyl]pyrrol-2-yl)methyltransferase (hydrolysing) | H2O + 4 porphobilinogen(1-) <-> 4 NH4(+) + preuroporphyrinogen(8-) | intracellular | 2.5.1.61, 4.2.1.24, 4.3.1.8 | EcWSU1_04371 | -
MNXR59111_i: NADH:cob(III)alamine oxidoreductase | H(+) + 2 H2O + NAD(+) + 2 cob(II)alamin <-> 2 H(+) + NADH(2-) + 2 hydroxocobalamin | intracellular | 1.16.1.3 | EcWSU1_04338 | -
MNXR4380_i: 5-aminolevulinate hydro-lyase (adding 5-aminolevulinate and cyclizing; porphobilinogen-forming) | H(+) + 2 H2O + porphobilinogen(1-) <-> 2 5-aminolevulinate | intracellular | 4.2.1.24 | EcWSU1_00888 or MetaCyc_GHCE_917_MONOMER | -
MNXR55175_i: ATP:cob(I)yrinic acid-a,c-diamide Cobeta-adenosyltransferase | H(+) + ATP + Cob(I)yrinate a,c diamide <-> adenosylcob(III)yrinate a,c-diamide + triphosphate(4-) | intracellular | 2.5.1.17 | EcWSU1_02513 | -
MNXR1053_i: ATP:cobinamide Cobeta-adenosyltransferase | H(+) + cob(I)inamide + ATP <-> triphosphate(4-) + adenosylcobinamide | intracellular | 2.5.1.17 | EcWSU1_02513 or MetaCyc_GHCE_2562_MONOMER | -
MNXR39725_i: ATP:cob(I)alamin Co-beta-adenosyltransferase | H(+) + ATP + cob(I)alamin <-> triphosphate(4-) + adenosylcobalamin | intracellular | 2.5.1.17 | MetaCyc_GHCE_2562_MONOMER | -
MNXR36169_i: R05224 | 2 H2O + 2 ATP + 2 L-glutamine zwitterion + hydrogenobyrinate <-> 2 H(+) + 2 ADP + 2 L-glutamate + 2 phosphate + hydrogenobyrinate a,c-diamide | intracellular | 6.3.5.9 | MetaCyc_GHCE_4679_MONOMER | -

Genes: EcWSU1_03755, EcWSU1_04492, EcWSU1_03264, MetaCyc_GHCE_4596_MONOMER, EcWSU1_04338, MetaCyc_GHCE_3330_MONOMER, EcWSU1_00951, MetaCyc_GHCE_980_MONOMER, EcWSU1_01012, MetaCyc_GHCE_1041_MONOMER, EcWSU1_02839, EcWSU1_00224, MetaCyc_GHCE_230_MONOMER, EcWSU1_04372, EcWSU1_03575, EcWSU1_04169, EcWSU1_04373, EcWSU1_04371, EcWSU1_00888, MetaCyc_GHCE_917_MONOMER, EcWSU1_00765, MetaCyc_GHCE_786_MONOMER, EcWSU1_02639, MetaCyc_GHCE_2690_MONOMER, EcWSU1_03238, MetaCyc_GHCE_3299_MONOMER, MetaCyc_GHCE_3650_MONOMER, MetaCyc_GHCE_4257_MONOMER, EcWSU1_02513, MetaCyc_GHCE_2562_MONOMER, EcWSU1_04332, MetaCyc_GHCE_4425_MONOMER, MetaCyc_GHCE_4679_MONOMER